Microbial metabolism in diverse environments - Methanosarcina thermophila CHTI-55 (part 1 of 2)
KEGG pathway mthe01120
Organism: Methanosarcina thermophila CHTI-55 (Prokaryotes > Archaea > Methanobacteriota > Methanosarcina)
Derived from the reference map by orthology, which does not show that the pathway is active here.
Class: Pathway map

2-Oxocarboxylic acid chain extension, 2-oxoglutarate => 2-oxoadipate => 2-oxopimelate => 2-oxosuberate (module M00608, complete in this genome):
1) 2-Oxoglutarate + Acetyl-CoA <=> (R)-2-Hydroxybutane-1,2,4-tricarboxylate. Acetyl-CoA + H2O + 2-Oxoglutarate <=> (R)-2-Hydroxybutane-1,2,4-tricarboxylate + CoA (R00271, EC 2.3.3.14). Catalysed by methanogen homocitrate synthase: MSTHC_0289.
2) (R)-2-Hydroxybutane-1,2,4-tricarboxylate <=> (Z)-But-1-ene-1,2,4-tricarboxylate. (R)-2-Hydroxybutane-1,2,4-tricarboxylate <=> (Z)-But-1-ene-1,2,4-tricarboxylate + H2O (R03444, EC 4.2.1.114). Catalysed by methanogen homoaconitase large subunit: MSTHC_0762; methanogen homoaconitase small subunit: MSTHC_0906.
3) (Z)-But-1-ene-1,2,4-tricarboxylate <=> Homoisocitrate. Homoisocitrate <=> (Z)-But-1-ene-1,2,4-tricarboxylate + H2O (R04371, EC 4.2.1.114). Catalysed by methanogen homoaconitase large subunit: MSTHC_0762; methanogen homoaconitase small subunit: MSTHC_0906.
- Alternative to steps 2-3: (R)-2-Hydroxybutane-1,2,4-tricarboxylate <=> Homoisocitrate (R09720, EC 4.2.1.114). Catalysed by methanogen homoaconitase large subunit: MSTHC_0762; methanogen homoaconitase small subunit: MSTHC_0906.
4) Homoisocitrate <=> 2-Oxoadipate. Homoisocitrate + NAD+ <=> 2-Oxoadipate + CO2 + NADH + H+ (R01934, EC 1.1.1.87). Catalysed by methanogen homoisocitrate dehydrogenase: MSTHC_0902.
5) 2-Oxoadipate + Acetyl-CoA <=> (R)-(Homo)2-citrate. 2-Oxoadipate + Acetyl-CoA + H2O <=> (R)-(Homo)2-citrate + CoA (R08331, EC 2.3.3.-). Catalysed by methanogen homocitrate synthase: MSTHC_0289.
6) (R)-(Homo)2-citrate <=> cis-(Homo)2-aconitate. (R)-(Homo)2-citrate <=> cis-(Homo)2-aconitate + H2O (R10392, EC 4.2.1.114). Catalysed by methanogen homoaconitase large subunit: MSTHC_0762; methanogen homoaconitase small subunit: MSTHC_0906.
7) cis-(Homo)2-aconitate <=> (-)-threo-Iso(homo)2-citrate. cis-(Homo)2-aconitate + H2O <=> (-)-threo-Iso(homo)2-citrate (R10393, EC 4.2.1.114). Catalysed by methanogen homoaconitase large subunit: MSTHC_0762; methanogen homoaconitase small subunit: MSTHC_0906.
- Alternative to steps 6-7: (R)-(Homo)2-citrate <=> (-)-threo-Iso(homo)2-citrate (R10391, EC 4.2.1.114). Catalysed by methanogen homoaconitase large subunit: MSTHC_0762; methanogen homoaconitase small subunit: MSTHC_0906.
8) (-)-threo-Iso(homo)2-citrate <=> 2-Oxopimelate. (-)-threo-Iso(homo)2-citrate + NAD+ <=> 2-Oxopimelate + CO2 + NADH + H+ (R08214, EC 1.1.1.-). Catalysed by methanogen homoisocitrate dehydrogenase: MSTHC_0902.
9) 2-Oxopimelate + Acetyl-CoA <=> (R)-(Homo)3-citrate. 2-Oxopimelate + Acetyl-CoA + H2O <=> (R)-(Homo)3-citrate + CoA (R08332, EC 2.3.3.-). Catalysed by methanogen homocitrate synthase: MSTHC_0289.
10) (R)-(Homo)3-citrate <=> cis-(Homo)3-aconitate. (R)-(Homo)3-citrate <=> cis-(Homo)3-aconitate + H2O (R10395, EC 4.2.1.114). Catalysed by methanogen homoaconitase large subunit: MSTHC_0762; methanogen homoaconitase small subunit: MSTHC_0906.
11) cis-(Homo)3-aconitate <=> (-)-threo-Iso(homo)3-citrate. cis-(Homo)3-aconitate + H2O <=> (-)-threo-Iso(homo)3-citrate (R10396, EC 4.2.1.114). Catalysed by methanogen homoaconitase large subunit: MSTHC_0762; methanogen homoaconitase small subunit: MSTHC_0906.
- Alternative to steps 10-11: (R)-(Homo)3-citrate <=> (-)-threo-Iso(homo)3-citrate (R10394, EC 4.2.1.114). Catalysed by methanogen homoaconitase large subunit: MSTHC_0762; methanogen homoaconitase small subunit: MSTHC_0906.
12) (-)-threo-Iso(homo)3-citrate <=> 2-Oxosuberate. (-)-threo-Iso(homo)3-citrate + NAD+ <=> 2-Oxosuberate + CO2 + NADH + H+ (R08215, EC 1.1.1.-). Catalysed by methanogen homoisocitrate dehydrogenase: MSTHC_0902.

Methanogenesis, CO2 => methane (module M00567, complete in this genome):
1) CO2 <=> Formylmethanofuran. Formylmethanofuran + 2 Oxidized ferredoxin + H2O <=> Methanofuran + 2 Reduced ferredoxin + CO2 + 2 H+ (R03015, EC 1.2.7.12). Catalysed by formylmethanofuran dehydrogenase subunit A: MSTHC_1525, MSTHC_2015; formylmethanofuran dehydrogenase subunit B: MSTHC_0349, MSTHC_1522, MSTHC_2016; formylmethanofuran dehydrogenase subunit C: MSTHC_1524, MSTHC_2014; formylmethanofuran dehydrogenase subunit D: MSTHC_0350, MSTHC_1523, MSTHC_2017; 4Fe-4S ferredoxin: MSTHC_0345, MSTHC_1526; 4Fe-4S ferredoxin: MSTHC_0348, MSTHC_1050; formylmethanofuran dehydrogenase subunit E: MSTHC_1123, MSTHC_1527, MSTHC_2513.
2) Formylmethanofuran <=> 5-Formyl-5,6,7,8-tetrahydromethanopterin. Formylmethanofuran + 5,6,7,8-Tetrahydromethanopterin <=> Methanofuran + 5-Formyl-5,6,7,8-tetrahydromethanopterin (R03390, EC 2.3.1.101). Catalysed by formylmethanofuran--tetrahydromethanopterin N-formyltransferase: MSTHC_1461.
3) 5-Formyl-5,6,7,8-tetrahydromethanopterin <=> 5,10-Methenyltetrahydromethanopterin. 5,10-Methenyltetrahydromethanopterin + H2O <=> 5-Formyl-5,6,7,8-tetrahydromethanopterin + H+ (R03464, EC 3.5.4.27). Catalysed by methenyltetrahydromethanopterin cyclohydrolase: MSTHC_0286.
4) 5,10-Methenyltetrahydromethanopterin <=> 5,10-Methylenetetrahydromethanopterin. 5,10-Methylenetetrahydromethanopterin + Coenzyme F420 + H+ <=> 5,10-Methenyltetrahydromethanopterin + Reduced coenzyme F420 (R04456, EC 1.5.98.1). Catalysed by methylenetetrahydromethanopterin dehydrogenase: MSTHC_1565.
5) 5,10-Methylenetetrahydromethanopterin <=> 5-Methyl-5,6,7,8-tetrahydromethanopterin. 5,10-Methylenetetrahydromethanopterin + Reduced coenzyme F420 <=> 5-Methyl-5,6,7,8-tetrahydromethanopterin + Coenzyme F420 (R04464, EC 1.5.98.2). Catalysed by 5,10-methylenetetrahydromethanopterin reductase: MSTHC_0892.
6) 5-Methyl-5,6,7,8-tetrahydromethanopterin + Coenzyme M => 2-(Methylthio)ethanesulfonate. 5-Methyl-5,6,7,8-tetrahydromethanopterin + Coenzyme M + 2 Sodium cation(side 1) <=> 5,6,7,8-Tetrahydromethanopterin + 2-(Methylthio)ethanesulfonate + 2 Sodium cation(side 2) (R04347, EC 7.2.1.4). Catalysed by tetrahydromethanopterin S-methyltransferase subunit A: MSTHC_0710, MSTHC_1265; tetrahydromethanopterin S-methyltransferase subunit B: MSTHC_1266; tetrahydromethanopterin S-methyltransferase subunit C: MSTHC_1267; tetrahydromethanopterin S-methyltransferase subunit D: MSTHC_1268; tetrahydromethanopterin S-methyltransferase subunit E: MSTHC_1269; tetrahydromethanopterin S-methyltransferase subunit F: MSTHC_1264; tetrahydromethanopterin S-methyltransferase subunit G: MSTHC_1263; tetrahydromethanopterin S-methyltransferase subunit H: MSTHC_0711, MSTHC_1262.
7) 2-(Methylthio)ethanesulfonate + Coenzyme B <=> Methane + Coenzyme M 7-mercaptoheptanoylthreonine-phosphate heterodisulfide. Coenzyme B + 2-(Methylthio)ethanesulfonate <=> Coenzyme M 7-mercaptoheptanoylthreonine-phosphate heterodisulfide + Methane (R04541, EC 2.8.4.1). Catalysed by methyl-coenzyme M reductase alpha subunit: MSTHC_1645; methyl-coenzyme M reductase beta subunit: MSTHC_1649; methyl-coenzyme M reductase gamma subunit: MSTHC_1646.
8) Coenzyme M 7-mercaptoheptanoylthreonine-phosphate heterodisulfide <=> Coenzyme B + Coenzyme M. Coenzyme B + Coenzyme M + 2 Oxidized ferredoxin <=> Coenzyme M 7-mercaptoheptanoylthreonine-phosphate heterodisulfide + 2 Reduced ferredoxin + 2 H+ (R11931, EC 1.8.7.3). Catalysed by heterodisulfide reductase subunit A2: MSTHC_0346; heterodisulfide reductase subunit B2: MSTHC_1716; heterodisulfide reductase subunit C2: MSTHC_1717; heterodisulfide reductase subunit A1: MSTHC_0766; heterodisulfide reductase subunit B1: MSTHC_0764; heterodisulfide reductase subunit C1: MSTHC_0765. Alternatively: Coenzyme M 7-mercaptoheptanoylthreonine-phosphate heterodisulfide + Dihydromethanophenazine <=> Coenzyme B + Coenzyme M + Methanophenazine (R04540, EC 1.8.98.1). Catalysed by heterodisulfide reductase subunit D: MSTHC_1036; heterodisulfide reductase subunit E: MSTHC_1037. Alternatively: Coenzyme B + Coenzyme M + 2 Coenzyme F420 + 2 Reduced ferredoxin + 2 H+ <=> Coenzyme M 7-mercaptoheptanoylthreonine-phosphate heterodisulfide + 2 Reduced coenzyme F420 + 2 Oxidized ferredoxin (R11928, EC 1.8.98.4). Catalysed by heterodisulfide reductase subunit A2: MSTHC_0346; heterodisulfide reductase subunit B2: MSTHC_1716; heterodisulfide reductase subunit C2: MSTHC_1717. Alternatively: Coenzyme B + Coenzyme M + 2 Reduced ferredoxin + 2 H+ <=> Coenzyme M 7-mercaptoheptanoylthreonine-phosphate heterodisulfide + 2 Oxidized ferredoxin + 2 Hydrogen (R11943, EC 1.8.98.5). Catalysed by heterodisulfide reductase subunit A2: MSTHC_0346; heterodisulfide reductase subunit B2: MSTHC_1716; heterodisulfide reductase subunit C2: MSTHC_1717. Alternatively: Coenzyme B + Coenzyme M + 2 Reduced ferredoxin + 2 CO2 + 2 H+ <=> Coenzyme M 7-mercaptoheptanoylthreonine-phosphate heterodisulfide + 2 Oxidized ferredoxin + 2 Formate (R11944, EC 1.8.98.6). Catalysed by heterodisulfide reductase subunit A2: MSTHC_0346; heterodisulfide reductase subunit B2: MSTHC_1716; heterodisulfide reductase subunit C2: MSTHC_1717.

Methanogenesis, acetate => methane (module M00357, complete in this genome):
1) Acetate <=> Acetyl phosphate. ATP + Acetate <=> ADP + Acetyl phosphate (R00315, EC 2.7.2.1). Catalysed by acetate kinase: MSTHC_2267.
2) Acetyl phosphate <=> Acetyl-CoA. Acetyl-CoA + Orthophosphate <=> CoA + Acetyl phosphate (R00230, EC 2.3.1.8). Catalysed by phosphate acetyltransferase: MSTHC_2268.
- Alternative to steps 1-2: Acetate <=> Acetyl-CoA. ATP + Acetate + CoA <=> AMP + Diphosphate + Acetyl-CoA (R00235, EC 6.2.1.1). Catalysed by acetyl-CoA synthetase: MSTHC_2444.
3) Acetyl-CoA <=> 5-Methyl-5,6,7,8-tetrahydromethanopterin. Acetyl-CoA + 5,6,7,8-Tetrahydromethanopterin <=> CoA + 5-Methyl-5,6,7,8-tetrahydromethanopterin + CO (R09096). Catalysed by acetyl-CoA decarbonylase/synthase, CODH/ACS complex subunit beta: MSTHC_0942; acetyl-CoA decarbonylase/synthase, CODH/ACS complex subunit delta: MSTHC_0944; acetyl-CoA decarbonylase/synthase, CODH/ACS complex subunit gamma: MSTHC_0945.
4) 5-Methyl-5,6,7,8-tetrahydromethanopterin + Coenzyme M => 2-(Methylthio)ethanesulfonate. Reaction R04347 (MSTHC_0710, MSTHC_1265, MSTHC_1266, MSTHC_1267, MSTHC_1268, MSTHC_1269, MSTHC_1264, MSTHC_1263, MSTHC_0711, MSTHC_1262), as in step 6 of module M00567.
5) 2-(Methylthio)ethanesulfonate + Coenzyme B <=> Methane + Coenzyme M 7-mercaptoheptanoylthreonine-phosphate heterodisulfide. Reaction R04541 (MSTHC_1645, MSTHC_1649, MSTHC_1646), as in step 7 of module M00567.
6) Coenzyme M 7-mercaptoheptanoylthreonine-phosphate heterodisulfide <=> Coenzyme B + Coenzyme M. Reaction R11931 (MSTHC_0346, MSTHC_1716, MSTHC_1717, MSTHC_0766, MSTHC_0764, MSTHC_0765), as in step 8 of module M00567. Alternatively: Reaction R04540 (MSTHC_1036, MSTHC_1037), as in step 8 of module M00567. Alternatively: Reaction R11928 (MSTHC_0346, MSTHC_1716, MSTHC_1717), as in step 8 of module M00567. Alternatively: Reaction R11943 (MSTHC_0346, MSTHC_1716, MSTHC_1717), as in step 8 of module M00567. Alternatively: Reaction R11944 (MSTHC_0346, MSTHC_1716, MSTHC_1717), as in step 8 of module M00567.

Methanogenesis, methylamine/dimethylamine/trimethylamine => methane (module M00563, complete in this genome):
1) Methylamine <=> 2-(Methylthio)ethanesulfonate. Methylamine + Coenzyme M <=> Ammonia + 2-(Methylthio)ethanesulfonate (R09998, EC 2.1.1.247, 2.1.1.248). Catalysed by [methyl-Co(III) methylamine-specific corrinoid protein]:coenzyme M methyltransferase: MSTHC_1355; methylamine---corrinoid protein Co-methyltransferase: MSTHC_1357; monomethylamine corrinoid protein: MSTHC_1356.
2) New starting compound: Dimethylamine <=> 2-(Methylthio)ethanesulfonate. Dimethylamine + Coenzyme M <=> 2-(Methylthio)ethanesulfonate + Methylamine (R09999, EC 2.1.1.247, 2.1.1.249). Catalysed by [methyl-Co(III) methylamine-specific corrinoid protein]:coenzyme M methyltransferase: MSTHC_1355; dimethylamine---corrinoid protein Co-methyltransferase: MSTHC_0232, MSTHC_1217, MSTHC_1931; dimethylamine corrinoid protein: MSTHC_0231, MSTHC_1222, MSTHC_1932.
3) New starting compound: Trimethylamine <=> 2-(Methylthio)ethanesulfonate. Trimethylamine + Coenzyme M <=> 2-(Methylthio)ethanesulfonate + Dimethylamine (R09124, EC 2.1.1.247, 2.1.1.250). Catalysed by [methyl-Co(III) methylamine-specific corrinoid protein]:coenzyme M methyltransferase: MSTHC_1355; trimethylamine---corrinoid protein Co-methyltransferase: MSTHC_1221, MSTHC_1930; trimethylamine corrinoid protein: MSTHC_1220, MSTHC_1929.
4) 2-(Methylthio)ethanesulfonate + Coenzyme B <=> Methane + Coenzyme M 7-mercaptoheptanoylthreonine-phosphate heterodisulfide. Reaction R04541 (MSTHC_1645, MSTHC_1649, MSTHC_1646), as in step 7 of module M00567.
5) Coenzyme M 7-mercaptoheptanoylthreonine-phosphate heterodisulfide <=> Coenzyme B. Reaction R11931 (MSTHC_0346, MSTHC_1716, MSTHC_1717, MSTHC_0766, MSTHC_0764, MSTHC_0765), as in step 8 of module M00567. Alternatively: Reaction R04540 (MSTHC_1036, MSTHC_1037), as in step 8 of module M00567. Alternatively: Reaction R11928 (MSTHC_0346, MSTHC_1716, MSTHC_1717), as in step 8 of module M00567. Alternatively: Reaction R11943 (MSTHC_0346, MSTHC_1716, MSTHC_1717), as in step 8 of module M00567. Alternatively: Reaction R11944 (MSTHC_0346, MSTHC_1716, MSTHC_1717), as in step 8 of module M00567.

F420 biosynthesis, archaea (module M00378, complete in this genome):
1) 5-Amino-6-(1-D-ribitylamino)uracil <=> 5-Amino-5-(4-hydroxybenzyl)-6-(D-ribitylimino)-5,6-dihydrouracil. 5-Amino-6-(1-D-ribitylamino)uracil + L-Tyrosine + S-Adenosyl-L-methionine <=> 5-Amino-5-(4-hydroxybenzyl)-6-(D-ribitylimino)-5,6-dihydrouracil + Iminoglycine + L-Methionine + 5'-Deoxyadenosine (R12161, EC 2.5.1.147). Catalysed by 5-amino-6-(D-ribitylamino)uracil---L-tyrosine 4-hydroxyphenyl transferase: MSTHC_0517, MSTHC_0518.
2) 5-Amino-5-(4-hydroxybenzyl)-6-(D-ribitylimino)-5,6-dihydrouracil <=> 7,8-Didemethyl-8-hydroxy-5-deazariboflavin. 5-Amino-5-(4-hydroxybenzyl)-6-(D-ribitylimino)-5,6-dihydrouracil + S-Adenosyl-L-methionine <=> 7,8-Didemethyl-8-hydroxy-5-deazariboflavin + Ammonia + L-Methionine + 5'-Deoxyadenosine (R12162, EC 4.3.1.32). Catalysed by 7,8-didemethyl-8-hydroxy-5-deazariboflavin synthase: MSTHC_0519.
3) New starting compound: (2S)-2-Phospholactate <=> (2S)-Lactyl-2-diphospho-5'-guanosine. (2S)-2-Phospholactate + GTP <=> (2S)-Lactyl-2-diphospho-5'-guanosine + Diphosphate (R09397, EC 2.7.7.68). Catalysed by 2-phospho-L-lactate/phosphoenolpyruvate guanylyltransferase: MSTHC_0516.
4) (2S)-Lactyl-2-diphospho-5'-guanosine + 7,8-Didemethyl-8-hydroxy-5-deazariboflavin <=> Coenzyme F420-0. 7,8-Didemethyl-8-hydroxy-5-deazariboflavin + (2S)-Lactyl-2-diphospho-5'-guanosine <=> Coenzyme F420-0 + GMP (R09398, EC 2.7.8.28). Catalysed by LPPG:FO 2-phospho-L-lactate transferase: MSTHC_1885.
5) Coenzyme F420-0 <=> Coenzyme F420-1. Coenzyme F420-0 + GTP + L-Glutamate <=> Coenzyme F420-1 + GDP + Orthophosphate (R09399, EC 6.3.2.31). Catalysed by coenzyme F420-0:L-glutamate ligase / coenzyme F420-1:gamma-L-glutamate ligase: MSTHC_1366.
6) Coenzyme F420-1 <=> Coenzyme F420. Coenzyme F420-1 + GTP + L-Glutamate <=> Coenzyme F420 + GDP + Orthophosphate (R09400, EC 6.3.2.34). Catalysed by coenzyme F420-0:L-glutamate ligase / coenzyme F420-1:gamma-L-glutamate ligase: MSTHC_1366.

Coenzyme F430 biosynthesis, sirohydrochlorin => coenzyme F430 (module M00836, complete in this genome):
1) Sirohydrochlorin <=> Nickel-sirohydrochlorin. Sirohydrochlorin + Nickel(2+) <=> Nickel-sirohydrochlorin + 2 H+ (R11626, EC 4.99.1.11). Catalysed by sirohydrochlorin cobalto/nickelchelatase: MSTHC_0834.
2) Nickel-sirohydrochlorin <=> Nickel-sirohydrochlorin a,c-diamide. Nickel-sirohydrochlorin + 2 ATP + 2 L-Glutamine + 2 H2O <=> Nickel-sirohydrochlorin a,c-diamide + 2 ADP + 2 L-Glutamate + 2 Orthophosphate (R11627, EC 6.3.5.12). Catalysed by Ni-sirohydrochlorin a,c-diamide synthase: MSTHC_0830.
3) Nickel-sirohydrochlorin a,c-diamide <=> 15,17(3)-Seco-F430-17(3)-acid. ATP + Nickel-sirohydrochlorin a,c-diamide + 3 Reduced acceptor + H2O <=> ADP + Orthophosphate + 15,17(3)-Seco-F430-17(3)-acid + 3 Acceptor (R11628, EC 6.3.3.7). Catalysed by Ni-sirohydrochlorin a,c-diamide reductive cyclase subunit CfbC: MSTHC_0831; Ni-sirohydrochlorin a,c-diamide reductive cyclase subunit CfbD: MSTHC_0832.
4) 15,17(3)-Seco-F430-17(3)-acid <=> Coenzyme F430. 15,17(3)-Seco-F430-17(3)-acid + ATP <=> Coenzyme F430 + ADP + Orthophosphate (R11629, EC 6.4.1.9). Catalysed by coenzyme F430 synthetase: MSTHC_0833.

Acetyl-CoA pathway, CO2 => acetyl-CoA (module M00422, complete in this genome):
1) CO2 <=> CO. CO + H2O + 2 Oxidized ferredoxin <=> CO2 + 2 Reduced ferredoxin + 2 H+ (R07157, EC 1.2.7.4). Catalysed by anaerobic carbon-monoxide dehydrogenase, CODH/ACS complex subunit alpha: MSTHC_0940; anaerobic carbon-monoxide dehydrogenase, CODH/ACS complex subunit epsilon: MSTHC_0941; anaerobic carbon-monoxide dehydrogenase iron sulfur subunit: MSTHC_0601; anaerobic carbon-monoxide dehydrogenase catalytic subunit: MSTHC_0600.
2) CO <=> Acetyl-CoA. Reaction R09096 (MSTHC_0942, MSTHC_0944, MSTHC_0945), as in step 3 of module M00357. Alternatively: Acetyl-CoA + Tetrahydrosarcinapterin <=> CoA + 5-Methyl-H4SPT + CO (R10219). Catalysed by acetyl-CoA decarbonylase/synthase, CODH/ACS complex subunit beta: MSTHC_0942; acetyl-CoA decarbonylase/synthase, CODH/ACS complex subunit delta: MSTHC_0944; acetyl-CoA decarbonylase/synthase, CODH/ACS complex subunit gamma: MSTHC_0945.

Pentose phosphate pathway, archaea, fructose-6P => ribose-5P (module M00580, complete in this genome):
1) D-Fructose 6-phosphate <=> D-arabino-Hex-3-ulose 6-phosphate. D-arabino-Hex-3-ulose 6-phosphate <=> D-Fructose 6-phosphate (R05339, EC 5.3.1.27). Catalysed by 6-phospho-3-hexuloisomerase: MSTHC_2433; 3-hexulose-6-phosphate synthase / 6-phospho-3-hexuloisomerase: MSTHC_1625.
2) D-arabino-Hex-3-ulose 6-phosphate <=> D-Ribulose 5-phosphate. D-Ribulose 5-phosphate + Formaldehyde <=> D-arabino-Hex-3-ulose 6-phosphate (R05338, EC 4.1.2.43). Catalysed by bifunctional enzyme Fae/Hps: MSTHC_1499; 3-hexulose-6-phosphate synthase / 6-phospho-3-hexuloisomerase: MSTHC_1625.
3) D-Ribulose 5-phosphate <=> D-Ribose 5-phosphate. D-Ribose 5-phosphate <=> D-Ribulose 5-phosphate (R01056, EC 5.3.1.6). Catalysed by ribose 5-phosphate isomerase A: MSTHC_2503.

CAM (Crassulacean acid metabolism), dark (module M00168, complete in this genome):
1) Phosphoenolpyruvate + CO2 <=> Oxaloacetate. Orthophosphate + Oxaloacetate <=> H2O + Phosphoenolpyruvate + CO2 (R00345, EC 4.1.1.31). Catalysed by phosphoenolpyruvate carboxylase: MSTHC_0081.
2) Oxaloacetate <=> (S)-Malate. (S)-Malate + NAD+ <=> Oxaloacetate + NADH + H+ (R00342, EC 1.1.1.37). Catalysed by malate dehydrogenase: MSTHC_2003.

Reductive citrate cycle (Arnon-Buchanan cycle) (module M00173, partly present):
1) Acetyl-CoA <=> Pyruvate. 2 Reduced ferredoxin + Acetyl-CoA + CO2 + 2 H+ <=> 2 Oxidized ferredoxin + Pyruvate + CoA (R01196, EC 1.2.7.1, 1.2.7.11). Catalysed by pyruvate ferredoxin oxidoreductase alpha subunit: MSTHC_1443; pyruvate ferredoxin oxidoreductase beta subunit: MSTHC_1444, MSTHC_2509; pyruvate ferredoxin oxidoreductase delta subunit: MSTHC_1442; pyruvate ferredoxin oxidoreductase gamma subunit: MSTHC_1441; 2-oxoglutarate/2-oxoacid ferredoxin oxidoreductase subunit alpha: MSTHC_0759; 2-oxoglutarate/2-oxoacid ferredoxin oxidoreductase subunit beta: MSTHC_0760.
2) Pyruvate <=> Phosphoenolpyruvate. ATP + Pyruvate + H2O <=> AMP + Phosphoenolpyruvate + Orthophosphate (R00199, EC 2.7.9.2). Catalysed by pyruvate, water dikinase: MSTHC_0543. Alternatively: ATP + Pyruvate + Orthophosphate <=> AMP + Phosphoenolpyruvate + Diphosphate (R00206, EC 2.7.9.1). Catalysed by pyruvate, orthophosphate dikinase: MSTHC_1162.
3) Phosphoenolpyruvate <=> Oxaloacetate. Reaction R00345 (MSTHC_0081), as in step 1 of module M00168.
- Alternative to steps 2-3: Pyruvate <=> Oxaloacetate. ATP + Pyruvate + HCO3- <=> ADP + Orthophosphate + Oxaloacetate (R00344, EC 6.4.1.1). Catalysed by pyruvate carboxylase subunit A: MSTHC_1046; pyruvate carboxylase subunit B: MSTHC_1047.
4) Oxaloacetate <=> (S)-Malate. Reaction R00342 (MSTHC_2003), as in step 2 of module M00168.
5) (S)-Malate <=> Fumarate. (S)-Malate <=> Fumarate + H2O (R01082, EC 4.2.1.2). Catalysed by fumarate hydratase subunit alpha: MSTHC_0169; fumarate hydratase subunit beta: MSTHC_0168; fumarate hydratase, class II: MSTHC_2407.
6) Fumarate <=> Succinate. Quinone + Succinate <=> Hydroquinone + Fumarate (R02164, EC 1.3.5.1). Catalysed by succinate dehydrogenase flavoprotein subunit: MSTHC_2409; succinate dehydrogenase iron-sulfur subunit: MSTHC_2408.
7) Succinate <=> Succinyl-CoA. Reaction R00405. No gene is listed for this step.
8) Succinyl-CoA <=> 2-Oxoglutarate. 2 Reduced ferredoxin + Succinyl-CoA + CO2 + 2 H+ <=> 2 Oxidized ferredoxin + 2-Oxoglutarate + CoA (R01197, EC 1.2.7.11, 1.2.7.3). Catalysed by 2-oxoglutarate/2-oxoacid ferredoxin oxidoreductase subunit alpha: MSTHC_0759; 2-oxoglutarate/2-oxoacid ferredoxin oxidoreductase subunit beta: MSTHC_0760.
9) 2-Oxoglutarate <=> Isocitrate. Reaction R00267. No gene is listed for this step.
10) Isocitrate <=> cis-Aconitate. Isocitrate <=> cis-Aconitate + H2O (R01900, EC 4.2.1.3). Catalysed by aconitate hydratase A / 2-methylisocitrate dehydratase: MSTHC_1249.
11) cis-Aconitate <=> Citrate. Citrate <=> cis-Aconitate + H2O (R01325, EC 4.2.1.3). Catalysed by aconitate hydratase A / 2-methylisocitrate dehydratase: MSTHC_1249.
12) Citrate <=> (3S)-Citryl-CoA. Reaction R01322. No gene is listed for this step.
13) (3S)-Citryl-CoA <=> Oxaloacetate + Acetyl-CoA. Reaction R00354. No gene is listed for this step.

Reductive pentose phosphate cycle (Calvin cycle) (module M00165, partly present):
1) CO2 + D-Ribulose 1,5-bisphosphate <=> 3-Phospho-D-glycerate. D-Ribulose 1,5-bisphosphate + CO2 + H2O <=> 2 3-Phospho-D-glycerate (R00024, EC 4.1.1.39). Catalysed by ribulose-bisphosphate carboxylase large chain: MSTHC_1654.
2) 3-Phospho-D-glycerate <=> 3-Phospho-D-glyceroyl phosphate. ATP + 3-Phospho-D-glycerate <=> ADP + 3-Phospho-D-glyceroyl phosphate (R01512, EC 2.7.2.3). Catalysed by phosphoglycerate kinase: MSTHC_2261.
3) 3-Phospho-D-glyceroyl phosphate <=> D-Glyceraldehyde 3-phosphate. D-Glyceraldehyde 3-phosphate + Orthophosphate + NAD+ <=> 3-Phospho-D-glyceroyl phosphate + NADH + H+ (R01061, EC 1.2.1.59). Catalysed by glyceraldehyde-3-phosphate dehydrogenase (NAD(P)+) (phosphorylating): MSTHC_0292. Alternatively: D-Glyceraldehyde 3-phosphate + Orthophosphate + NADP+ <=> 3-Phospho-D-glyceroyl phosphate + NADPH + H+ (R01063, EC 1.2.1.59). Catalysed by glyceraldehyde-3-phosphate dehydrogenase (NAD(P)+) (phosphorylating): MSTHC_0292.
4) D-Glyceraldehyde 3-phosphate <=> Glycerone phosphate (R01015, EC 5.3.1.1). Catalysed by triosephosphate isomerase (TIM): MSTHC_1500.
5) D-Glyceraldehyde 3-phosphate + Glycerone phosphate <=> D-Fructose 1,6-bisphosphate. D-Fructose 1,6-bisphosphate <=> Glycerone phosphate + D-Glyceraldehyde 3-phosphate (R01068, EC 4.1.2.13). Catalysed by fructose-bisphosphate aldolase / 6-deoxy-5-ketofructose 1-phosphate synthase: MSTHC_0965; fructose-bisphosphate aldolase / 2-amino-3,7-dideoxy-D-threo-hept-6-ulosonate synthase: MSTHC_1138, MSTHC_1506.
6) D-Fructose 1,6-bisphosphate <=> D-Fructose 6-phosphate. D-Fructose 1,6-bisphosphate + H2O <=> D-Fructose 6-phosphate + Orthophosphate (R00762, EC 3.1.3.11). Catalysed by fructose-1,6-bisphosphatase II: MSTHC_2194.
7) D-Fructose 6-phosphate + D-Glyceraldehyde 3-phosphate <=> D-Erythrose 4-phosphate + D-Xylulose 5-phosphate. Reaction R01067. No gene is listed for this step.
8) D-Erythrose 4-phosphate + Glycerone phosphate <=> Sedoheptulose 1,7-bisphosphate. Reaction R01829. No gene is listed for this step.
9) From the product of step 7: D-Erythrose 4-phosphate + D-Fructose 6-phosphate <=> Sedoheptulose 7-phosphate + D-Glyceraldehyde 3-phosphate. Reaction R08575. No gene is listed for this step.
10) From the product of step 8: Sedoheptulose 1,7-bisphosphate <=> Sedoheptulose 7-phosphate. Reaction R01845. No gene is listed for this step.
11) Sedoheptulose 7-phosphate + D-Glyceraldehyde 3-phosphate <=> D-Ribose 5-phosphate + D-Xylulose 5-phosphate. Reaction R01641. No gene is listed for this step.
12) D-Ribose 5-phosphate <=> D-Ribulose 5-phosphate. Reaction R01056 (MSTHC_2503), as in step 3 of module M00580.
13) From the product of step 11: D-Xylulose 5-phosphate <=> D-Ribulose 5-phosphate. Reaction R01529. No gene is listed for this step.
14) D-Ribulose 5-phosphate <=> D-Ribulose 1,5-bisphosphate. Reaction R01523. No gene is listed for this step.
